One subsystem of Path2Models BMID000000140915, a genome-scale metabolic model of Bacillus coagulans (strain 2-6): 14 reactions and 24 genes.
The model assigns no subsystems; reactions are grouped by the KEGG pathway of their KEGG reaction, so a group may be only a fragment of its pathway. Arrows are two-way because the pipeline did not curate directions.

1. ATP:(R)-glycerate 3-phosphotransferase, EC 2.7.1.31
   H(+) + 3-phospho-D-glycerate + ADP <-> D-glycerate + ATP  (intracellular)
   Genes: BCO26_2563 or MetaCyc_GHC1_2629_MONOMER
   KEGG R01514

2. D-Glyceraldehyde:NAD+ oxidoreductase, EC 1.2.1.3
   H2O + D-glyceraldehyde + NAD(+) <-> 2 H(+) + NADH(2-) + D-glycerate  (intracellular)
   Genes: BCO26_2141
   KEGG R01752

3. glycerol:NAD+ 2-oxidoreductase, EC 1.1.1.1, 1.1.1.14, 1.1.1.287, 1.1.1.6, 1.1.99.22
   H(+) + NADH(2-) + glycerone <-> NAD(+) + alditol  (intracellular)
   Genes: BCO26_0248 or BCO26_2468 or MetaCyc_GHC1_459_MONOMER
   KEGG R01034

4. ATP:glycerol 3-phosphotransferase, EC 2.7.1.30
   H(+) + sn-glycerol 3-phosphate(2-) + ADP <-> ATP + alditol  (intracellular)
   Genes: BCO26_0298 or MetaCyc_GHC1_314_MONOMER
   KEGG R00847

5. glycerol:NADP+ 2-oxidoreductase (glycerone-forming), EC 1.1.1.-, 1.1.1.156
   H(+) + glycerone + NADPH <-> NADP(+) + alditol  (intracellular)
   Genes: BCO26_0248 or BCO26_2468
   KEGG R01039

6. sn-glycerol-3-phosphate phosphohydrolase, EC 3.1.3.21
   H2O + sn-glycerol 3-phosphate(2-) <-> alditol + phosphate  (intracellular)
   Genes: BCO26_0298
   KEGG R00841

7. UDPglucose:1,2-diacylglycerol 3-D-glucosyltransferase, EC 2.4.1.157
   H(+) + UDP + 3-D-Glucosyl-1,2-diacylglycerol <-> UDP-D-glucose(2-) + 1,2-diacyl-sn-glycerol  (intracellular)
   Genes: BCO26_2215
   KEGG R02689

8. ATP:1,2-diacylglycerol 3-phosphotransferase, EC 2.7.1.107
   H(+) + a 1,2-diacylglycerol-3-phosphate + ADP <-> ATP + 1,2-diacyl-sn-glycerol  (intracellular)
   Genes: BCO26_1733 or MetaCyc_GHC1_1755_MONOMER or MetaCyc_GHC1_2702_MONOMER
   KEGG R02240

9. 1,2-diacyl-sn-glycerol 3-phosphate phosphohydrolase, EC 3.1.3.4, 3.1.3.81
   1,2-diacyl-sn-glycerol + phosphate <-> a 1,2-diacylglycerol-3-phosphate + H2O  (intracellular)
   Genes: BCO26_1733
   KEGG R02239

10. acyl-CoA:1-acyl-sn-glycerol-3-phosphate 2-O-acyltransferase, EC 2.3.1.51
   a 1,2-diacylglycerol-3-phosphate + CoA <-> 1-acyl-sn-glycerol 3-phosphate + acyl-CoA  (intracellular)
   Genes: BCO26_1489 or MetaCyc_GHC1_1511_MONOMER
   KEGG R02241

11. acyl-CoA:sn-glycerol-3-phosphate 1-O-acyltransferase, EC 2.3.1.15
   CoA + 1-acyl-sn-glycerol 3-phosphate <-> acyl-CoA + sn-glycerol 3-phosphate(2-)  (intracellular)
   Genes: BCO26_1096 or BCO26_1359 or MetaCyc_GHC1_1380_MONOMER
   KEGG R00851

12. UDPgalactose:1,2-diacylglycerol 3-beta-D-galactosyltransferase, EC 2.4.1.46
   H(+) + UDP + 1,2-diacyl-3-beta-D-galactosyl-sn-glycerol <-> 1,2-diacyl-sn-glycerol + UDP-alpha-D-galactose  (intracellular)
   Genes: MetaCyc_GHC1_2263_MONOMER or MetaCyc_GHC1_2268_MONOMER
   KEGG R02691

13. ATP:glycerone phosphotransferase, EC 2.7.1.29
   H(+) + ADP + glycerone phosphate <-> ATP + glycerone  (intracellular)
   Genes: BCO26_2484 or BCO26_2485 or MetaCyc_GHC1_2550_MONOMER or MetaCyc_GHC1_2551_MONOMER
   KEGG R01011

14. Digalactosyl-diacylglycerol galactohydrolase, EC 3.2.1.22
   3-[alpha-D-galactosyl-(1->6)-beta-D-galactosyl]-1,2-diacyl-sn-glycerol + H2O <-> D-galactopyranose + 1,2-diacyl-3-beta-D-galactosyl-sn-glycerol  (intracellular)
   Genes: BCO26_0601
   KEGG R04470

Subsystem: Glycerolipid metabolism